Flavonoid, isoflavonoid, and polyphenol metabolism in Clostridium botulinum H04402 065
Subsystem of AGORA2 Clostridium botulinum H04402 065, a genome-scale metabolic model of Clostridium botulinum H04402 065, version 2.01. It holds 15 reactions and 12 genes.

- Deoxylimonate + Water <=> Deoxylimononic acid D-ring-lactone + proton in the cytosol. Deoxylimonate A-ring-lactonohydrolase, encoded by H04402_RS02740.
- gamma-Coniceine + Nicotinamide adenine dinucleotide phosphate - reduced <=> Coniine + Nicotinamide adenine dinucleotide phosphate in the cytosol. Gamma-Coniceine reductase, encoded by WP_011986790.1.
- Caffeoyl-CoA + Pelargonidin 3,5-di-beta-D-glucoside <=> Coenzyme A + proton + Pelargonidin 3-glucoside 5-caffeoylglucoside in the cytosol. hydroxycinnamoyl-CoA:anthocyanidin 3,5-diglucoside 5-O-glucoside-6-O-hydroxycinnamoyltransferase, encoded by H04402_RS17975.
- Caffeoyl-CoA + Delphinidin 3,5-diglucoside <=> Coenzyme A + Delphinidin 3-glucoside 5-caffoyl-glucoside + proton in the cytosol. hydroxycinnamoyl-CoA:anthocyanidin 3,5-diglucoside 5-O-glucoside-6-O-hydroxycinnamoyltransferase, encoded by H04402_RS17975.
- 4-coumaroyl-CoA(4-) + Pelargonidin 3,5-di-beta-D-glucoside <=> Pelargonidin 3-O-beta-D-glucoside 5-O-(6-coumaroyl-beta-D-glucoside) + Coenzyme A in the cytosol. hydroxycinnamoyl-CoA:anthocyanidin 3,5-diglucoside 5-O-glucoside-6-O-hydroxycinnamoyltransferase, encoded by H04402_RS17975.
- 4-coumaroyl-CoA(4-) + Delphinidin 3,5-diglucoside <=> Delphinidin 3-O-beta-D-glucoside 5-O-(6-coumaroyl-beta-D-glucoside) + Coenzyme A in the cytosol. hydroxycinnamoyl-CoA:anthocyanidin 3,5-diglucoside 5-O-glucoside-6-O-hydroxycinnamoyltransferase, encoded by H04402_RS17975.
- Caffeoyl-CoA + Cyanin <=> Cyanidin 3-glucoside 5-caffeoylglucoside + Coenzyme A + proton in the cytosol. hydroxycinnamoyl-CoA:anthocyanidin 3,5-diglucoside 5-O-glucoside-6-O-hydroxycinnamoyltransferase, encoded by H04402_RS17975.
- 4-coumaroyl-CoA(4-) + Cyanin <=> Cyanidin 3-O-beta-D-glucoside 5-O-(6-coumaroyl-beta-D-glucoside) + Coenzyme A in the cytosol. hydroxycinnamoyl-CoA:anthocyanidin 3,5-diglucoside 5-O-glucoside-6-O-hydroxycinnamoyltransferase, encoded by H04402_RS17975.
- 16-Methoxy-2,3-dihydro-3-hydroxytabersonine + S-Adenosyl-L-methionine <=> S-Adenosyl-L-homocysteine + Deacetoxyvindoline + proton in the cytosol. S-adenosyl-L-methionine:16-methoxy-2,3-dihydro-3-hydroxytabersonine N-methyltransferase, encoded by H04402_RS02315 or WP_003356105.1.
- S-Adenosyl-L-methionine + Apigenin <=> Acacetin + S-Adenosyl-L-homocysteine + proton in the cytosol. S-Adenosyl-L-methionine:5,7,4-trihydroxyflavone 4-O-methyltransferase, encoded by H04402_RS03470.
- Nicotinamide adenine dinucleotide + (R)-Mandelate <=> Benzoylformate + proton + Nicotinamide adenine dinucleotide - reduced in the cytosol. (R)-mandelate:NAD+ 2-oxidoreductase, encoded by WP_014521784.1 or H04402_RS15695.
- Water + Nicotinamide adenine dinucleotide + (R)-(+)-Citronellal <=> Citronellate + 2 proton + Nicotinamide adenine dinucleotide - reduced in the cytosol. (R)-(+)-Citronellal:NAD+ Oxidoreductase, encoded by H04402_RS15695 or WP_014521784.1.
- Water + Nicotinamide adenine dinucleotide + (S)-3,7-Dimethyloct-6-enal <=> Citronellate + 2 proton + Nicotinamide adenine dinucleotide - reduced in the cytosol. (S)-(-)-Citronellal:NAD+ Oxidoreductase, encoded by WP_014521784.1 or H04402_RS15695.
- Nicotinamide adenine dinucleotide phosphate + Thiomorpholine 3-carboxylate <=> 3,4-Dehydrothiomorpholine-3-carboxylate + proton + Nicotinamide adenine dinucleotide phosphate - reduced in the cytosol. thiomorpholine-3-carboxylate:NADP+ 5,6-oxidoreductase, encoded by WP_014521395.1 or WP_014520879.1 or WP_014522024.1 or WP_014521120.1.
- Nicotinamide adenine dinucleotide + Thiomorpholine 3-carboxylate <=> 3,4-Dehydrothiomorpholine-3-carboxylate + proton + Nicotinamide adenine dinucleotide - reduced in the cytosol. thiomorpholine-3-carboxylate:NAD+ 5,6-oxidoreductase, encoded by WP_014521395.1 or WP_014522024.1 or WP_014521120.1 or WP_014520879.1.

Genes: H04402_RS02740, WP_011986790.1, H04402_RS17975, H04402_RS02315, WP_003356105.1, WP_014521784.1, H04402_RS15695, H04402_RS03470, WP_014521395.1, WP_014520879.1, WP_014522024.1, WP_014521120.1